thymine degradation in an organism or community that the file does not name
Subsystem of gapseq_com (YunliEricHsieh/IMIC), a genome-scale metabolic model of an organism or community that the file does not name. It holds 5 reactions and 46 genes.
The model file names no subsystems; reactions are grouped by the subsystem or pathway that their identifiers have in BiGG, VMH, KEGG or MetaCyc, so a group may be only a fragment of its pathway.

reaction | equation | compartment | EC | gene rule | PMID
N-Carbamoyl-beta-alanine amidohydrolase | 2 H+-c0 + 3-Ureidopropanoate-c0 + H2O-c0 => CO2-c0 + beta-Alanine-c0 + NH3-c0 | c 8 | - | HLX50_09770 or HLX50_23190 | -
3-Ureidoisobutyrate amidohydrolase | 2 H+-c0 + 3-Ureidoisobutyrate-c0 + H2O-c0 => CO2-c0 + NH3-c0 + 3-Aminoisobutanoate-c0 | c 8 | - | (HLX50_01275 and (HLX50_02025 or HLX50_02140 or HLX50_04245 or HLX50_05355 or HLX50_06070 or HLX50_08055 or HLX50_08315 or HLX50_08810 or HLX50_09540 or HLX50_09770 or HLX50_09775 or HLX50_09810 or HLX50_10420 or HLX50_10870 or HLX50_11865 or HLX50_12035 or HLX50_12590 or HLX50_12600 or HLX50_12605 or HLX50_12615 or HLX50_12620 or HLX50_12630 or HLX50_12875 or HLX50_12880 or HLX50_16200 or HLX50_18945 or HLX50_19225 or HLX50_20600 or HLX50_20680 or HLX50_20705 or HLX50_22920 or HLX50_24185 or HLX50_24845) and (HLX50_04175 or HLX50_10145 or HLX50_21100) and HLX50_04790 and HLX50_12595 and HLX50_20985) or HLX50_10275 | -
alpha-fluoro-beta-ureidopropionic acid amidohydrolase | 2 H+-c0 + 2-Fluoro-3-ureidopropionic acid-c0 + H2O-c0 => CO2-c0 + alpha-Fluoro-beta-alanine-c0 + NH3-c0 | c 8 | - | HLX50_21670 | -
3-Ureidoisobutyrate amidohydrolase | 2 H+-c0 + 3-Ureidoisobutyrate-c0 + H2O-c0 => CO2-c0 + D-3-Amino-isobutanoate-c0 + NH3-c0 | c 8 | - | HLX50_08340 | -
3-Ureidoisobutyrate amidohydrolase | 2 H+-c0 + 3-Ureidoisobutyrate-c0 + H2O-c0 => CO2-c0 + NH3-c0 + L-3-Amino-isobutyrate-c0 | c 8 | - | HLX50_12000 or HLX50_21895 | -

Genes: HLX50_09770, HLX50_23190, HLX50_01275, HLX50_02025, HLX50_02140, HLX50_04245, HLX50_05355, HLX50_06070, HLX50_08055, HLX50_08315, HLX50_08810, HLX50_09540, HLX50_09775, HLX50_09810, HLX50_10420, HLX50_10870, HLX50_11865, HLX50_12035, HLX50_12590, HLX50_12600, HLX50_12605, HLX50_12615, HLX50_12620, HLX50_12630, HLX50_12875, HLX50_12880, HLX50_16200, HLX50_18945, HLX50_19225, HLX50_20600, HLX50_20680, HLX50_20705, HLX50_22920, HLX50_24185, HLX50_24845, HLX50_04175, HLX50_10145, HLX50_21100, HLX50_04790, HLX50_12595, HLX50_20985, HLX50_10275, HLX50_21670, HLX50_08340, HLX50_12000, HLX50_21895